One subsystem of GCF_016697325.1 (pascalaldo/bigg_models_data), a genome-scale metabolic model of an organism or community that the file does not name: 8 reactions and 16 genes.
The model file names no subsystems; reactions are grouped by the subsystem or pathway that their identifiers have in BiGG, VMH, KEGG or MetaCyc, so a group may be only a fragment of its pathway.

1. ATP synthase (four protons for one ATP) (periplasm), EC 3.6.3.14
   ADP [cytosol] + 4 H+ [periplasm] + Phosphate [cytosol] <=> ATP [cytosol] + H2O [cytosol] + 3 H+ [cytosol]
   Genes: CLOINNGCF_016697325_09810 or (CLOINNGCF_016697325_09810 and CLOINNGCF_016697325_09815)
   MetaNetX MNXR96136

2. Calcium transport via ABC system, EC 3.6.3.8
   ATP [cytosol] + Calcium [extracellular space] + H2O [cytosol] => ADP [cytosol] + Calcium [cytosol] + H+ [cytosol] + Phosphate [cytosol]
   Genes: CLOINNGCF_016697325_03765 or CLOINNGCF_016697325_04775
   Rhea 18105, 18106; MetaNetX MNXR96434

3. Nitrate reductase (Ubiquinol-8) (periplasm)
   2 H+ [cytosol] + Nitrate [cytosol] + Ubiquinol-8 [cytosol] => H2O [cytosol] + 2 H+ [periplasm] + Nitrite [cytosol] + Ubiquinone-8 [cytosol]
   Rhea 29147, 29148; MetaNetX MNXR101986

4. Nitrite Reductase (NADH), EC 1.7.1.15, 1.7.1.4
   5 H+ + 3 NADH + Nitrite => 2 H2O + 3 NAD+ + Ammonium  (cytosol)
   Genes: CLOINNGCF_016697325_00230 or CLOINNGCF_016697325_01355
   Rhea 24628, 24629; KEGG R00787; MetaNetX MNXR102062

5. Thioredoxin reductase (NADPH), EC 1.6.4.5, 1.8.1.9
   H+ + NADPH + Oxidized thioredoxin => NADP+ + Reduced thioredoxin  (cytosol)
   Genes: CLOINNGCF_016697325_00755 or CLOINNGCF_016697325_04145 or CLOINNGCF_016697325_04910 or CLOINNGCF_016697325_07040 or CLOINNGCF_016697325_07045 or CLOINNGCF_016697325_11775 or CLOINNGCF_016697325_11780 or CLOINNGCF_016697325_13950
   KEGG R02016; MetaNetX MNXR104766

6. Cytochrome oxidase bd (menaquinol-8: 2 protons) (periplasm)
   2 H+ [cytosol] + Menaquinol 8 [cytosol] + 0.5 O2 [cytosol] => H2O [cytosol] + 2 H+ [periplasm] + Menaquinone 8 [cytosol]
   Genes: CLOINNGCF_016697325_10050
   MetaNetX MNXR97032

7. NADPH Quinone Reductase (Menaquinone-8)
   H+ + Menaquinone 8 + NADPH => Menaquinol 8 + NADP+  (cytosol)
   Genes: CLOINNGCF_016697325_14400
   Rhea 29115, 29116; MetaNetX MNXR101892

8. Quinol monooxygenase (menaquinol 8)
   Menaquinol 8 + 2 O2 => 2 H+ + Menaquinone 8 + 2 Superoxide anion  (cytosol)
   Rhea 29183, 29184; MetaNetX MNXR103393

Genes: CLOINNGCF_016697325_09810, CLOINNGCF_016697325_09815, CLOINNGCF_016697325_03765, CLOINNGCF_016697325_04775, CLOINNGCF_016697325_10050, CLOINNGCF_016697325_14400, CLOINNGCF_016697325_00230, CLOINNGCF_016697325_01355, CLOINNGCF_016697325_00755, CLOINNGCF_016697325_04145, CLOINNGCF_016697325_04910, CLOINNGCF_016697325_07040, CLOINNGCF_016697325_07045, CLOINNGCF_016697325_11775, CLOINNGCF_016697325_11780, CLOINNGCF_016697325_13950

Subsystem: Oxidative Phosphorylation